One subsystem of Path2Models BMID000000141013, a genome-scale metabolic model of Yersinia pestis bv. Antiqua (strain Antiqua): 27 reactions and 34 genes.
The model assigns no subsystems; reactions are grouped by the KEGG pathway of their KEGG reaction, so a group may be only a fragment of its pathway. Arrows are two-way because the pipeline did not curate directions.

reaction | equation | compartment | EC | gene rule | PMID
alpha-D-Glucose 6-phosphate ketol-isomerase | beta-D-fructofuranose 6-phosphate(2-) <-> alpha-D-glucose 6-phosphate(2-) | intracellular | 5.3.1.9 | YPA_0026 or MetaCyc_GHZU_32_MONOMER | -
alpha-D-Glucose 1-phosphate 1,6-phosphomutase | alpha-D-glucose 6-phosphate(2-) <-> alpha-D-glucose 1-phosphate(2-) | intracellular | 5.4.2.10, 5.4.2.2, 5.4.2.5, 5.4.2.6, 5.4.2.8 | YPA_2414 or MetaCyc_GHZU_2469_MONOMER | -
UTP:alpha-D-glucose-1-phosphate uridylyltransferase | H(+) + diphosphate(3-) + UDP-D-glucose(2-) <-> H(+) + UTP (3-) + alpha-D-glucose 1-phosphate(2-) | intracellular | 2.7.7.9 | YPA_0834 or YPA_0835 or MetaCyc_GHZU_869_MONOMER or MetaCyc_GHZU_868_MONOMER | -
UDP-glucose glucophosphohydrolase | H2O + UDP-D-glucose(2-) <-> 2 H(+) + UMP(2-) + alpha-D-glucose 1-phosphate(2-) | intracellular | 3.6.1.45, 3.6.1.8, 3.6.1.9 | YPA_2876 | -
CTP:alpha-D-glucose-1-phosphate cytidylyltransferase | H(+) + diphosphate(3-) + CDP-D-glucose(2-) <-> H(+) + CTP(3-) + alpha-D-glucose 1-phosphate(2-) | intracellular | 2.7.7.33 | YPA_2608 or MetaCyc_GHZU_2668_MONOMER | -
ATP:alpha-D-glucose-1-phosphate adenylyltransferase | H(+) + ATP + alpha-D-glucose 1-phosphate(2-) <-> diphosphate(3-) + ADP-D-glucose | intracellular | 2.7.7.27 | YPA_3769 or MetaCyc_GHZU_3860_MONOMER | -
ADP-glucose:1,4-alpha-D-glucan 4-alpha-D-glucosyltransferase | linear maltodextrin + ADP <-> ADP-D-glucose + linear maltodextrin | intracellular | 2.4.1.21 | YPA_3768 | -
1,4-alpha-D-Glucan:1,4-alpha-D-glucan 6-alpha-D-(1,4-alpha-D-glucano)-transferase | linear maltodextrin <-> starch | intracellular | 2.4.1.18 | YPA_3771 | -
1,4-alpha-D-Glucan glucanohydrolase | starch <-> starch + H2O | intracellular | 3.2.1.1 | YPA_3005 | -
1,4-alpha-D-Glucan:orthophosphate alpha-D-glucosyltransferase | linear maltodextrin + alpha-D-glucose 1-phosphate(2-) <-> starch + phosphate | intracellular | 2.4.1.1 | YPA_3344 or YPA_3767 | -
R09995 | alpha,alpha-trehalose <-> starch | intracellular | - | YPA_3770 | -
1,4-alpha-D-Glucan:1,4-alpha-D-glucan 4-alpha-D-glycosyltransferase | maltose <-> D-glucopyranose + linear maltodextrin | intracellular | 2.4.1.25 | YPA_3343 or YPA_0422 or YPA_2693 | -
alpha,alpha-Trehalose-6-phosphate phosphoglucohydrolase | H2O + alpha,alpha-trehalose 6-phosphate(2-) <-> D-glucopyranose + beta-D-glucose 6-phosphate(2-) | intracellular | 3.2.1.122, 3.2.1.93 | YPA_3709 | -
beta-D-Glucose 1-phosphate 1,6-phosphomutase | beta-D-glucose 1-phosphate(2-) <-> beta-D-glucose 6-phosphate(2-) | intracellular | 5.4.2.6 | - | -
ATP:alpha-D-glucose 6-phosphotransferase | H(+) + alpha-D-glucose 6-phosphate(2-) + ADP <-> ATP + alpha-D-glucose | intracellular | 2.7.1.1, 2.7.1.2 | YPA_2166 | -
sucrose alpha-glucohydrolase | sucrose + H2O <-> beta-D-fructofuranose + alpha-D-glucose | intracellular | 3.2.1.20, 3.2.1.21, 3.2.1.22, 3.2.1.26, 3.2.1.48 | YPA_0422 or YPA_2693 or MetaCyc_GHZU_1710_MONOMER | -
D-Glucoside glucohydrolase | H2O + D-glucoside <-> a primary alcohol + alpha-D-glucose | intracellular | 3.2.1.21 | YPA_2548 or YPA_3174 | -
maltose glucohydrolase | maltose + H2O <-> 2 alpha-D-glucose | intracellular | 3.2.1.20 | YPA_0422 or YPA_2693 or YPA_3343 | -
alpha-D-Glucose 6-phosphate phosphohydrolase | H2O + alpha-D-glucose 6-phosphate(2-) <-> phosphate + alpha-D-glucose | intracellular | 3.1.3.9 | YPA_2166 | -
ATP:D-fructose 6-phosphotransferase | H(+) + ADP + beta-D-fructofuranose 6-phosphate(2-) <-> beta-D-fructofuranose + ATP | intracellular | 2.7.1.1, 2.7.1.4 | YPA_2704 | -
UDP-glucose:NAD+ 6-oxidoreductase | H2O + UDP-D-glucose(2-) + 2 NAD(+) <-> 3 H(+) + 2 NADH(2-) + UDP-alpha-D-glucuronate(3-) | intracellular | 1.1.1.22 | YPA_1532 or MetaCyc_GHZU_1580_MONOMER | -
Pectin pectylhydrolase | H2O + a pectin <-> methanol + Pectate | intracellular | 3.1.1.11 | YPA_3861 | -
R02780 | 2 H(+) + alpha,alpha-trehalose 6-phosphate(2-) + Protein histidine <-> alpha,alpha-trehalose + Protein N(pi)-phospho-L-histidine | intracellular | 2.7.1.69 | YPA_2185 or YPA_3710 | -
Protein-N(pai)-phosphohistidine:sugar N(pai)-phosphotransferase | 2 H(+) + maltose 6'-phosphate(2-) + Protein histidine <-> maltose + Protein N(pi)-phospho-L-histidine | intracellular | 2.7.1.69 | YPA_2185 | -
1,4-beta-D-Glucan glucohydrolase | H2O + Cellulose <-> beta-D-glucose + Cellulose | intracellular | 3.2.1.21 | YPA_2548 or YPA_3174 | -
cellobiose glucohydrolase | H2O + cellobiose <-> 2 beta-D-glucose | intracellular | 3.2.1.21 | YPA_2548 or YPA_3174 | -
1,4-(1,3;1,4)-beta-D-Glucan 4-glucanohydrolase | H2O + Cellulose <-> cellobiose + Cellulose | intracellular | 3.2.1.4, 3.2.1.91 | YPA_3825 | -

Subsystem: Starch and sucrose metabolism